KBase model GCF_001578205.1: Butanoate metabolism
Organism: Bacillus pumilus
6 reactions and 17 genes.
The model file names no subsystems; reactions are grouped by the subsystem or pathway that their identifiers have in BiGG, VMH, KEGG or MetaCyc, so a group may be only a fragment of its pathway.

- NAD + BDOH <=> NADH + H+ + ACTN in the cytosol. (R,R)-Butane-2,3-diol:NAD+ oxidoreductase (EC 1.1.1.4), encoded by UP12_RS11830.
- Acetate + Butyryl-CoA <=> Acetyl-CoA + Butyrate in the cytosol. Butanoyl-CoA:acetate CoA-transferase (EC 2.8.3.8), encoded by UP12_RS03425 and UP12_RS03420.
- ATP + Butyrate <=> ADP + Butanoylphosphate in the cytosol. ATP:butanoate 1-phosphotransferase (EC 2.7.2.7), encoded by UP12_RS10900.
- NADH + H+ + Butanal <=> NAD + n-Butanol in the cytosol. rxn02527 (EC 1.1.1.-), encoded by UP12_RS14780 and UP12_RS14785.
- NAD + D-Malate => NADH + CO2 + Pyruvate in the cytosol. (R)-Malate:NAD+ oxidoreductase (decarboxylating) (EC 1.1.1.83), encoded by UP12_RS02350.
- ATP + CoA + Acetoacetate => PPi + AMP + H+ + Acetoacetyl-CoA in the cytosol. Acetoacetate:CoA ligase (AMP-forming) (EC 6.2.1.16), encoded by UP12_RS09110 or (UP12_RS09140 and UP12_RS01525 and UP12_RS03540 and UP12_RS11950 and UP12_RS02020 and UP12_RS05195 and UP12_RS03495 and UP12_RS12870 and UP12_RS02015).